Path2Models BMID000000141501: Cyanoamino acid metabolism
Organism: Staphylococcus aureus (strain Mu50 / ATCC 700699)
5 reactions and 4 genes.
The model assigns no subsystems; reactions are grouped by the KEGG pathway of their KEGG reaction, so a group may be only a fragment of its pathway. Arrows are two-way because the pipeline did not curate directions.

- (6R)-5,10-methylenetetrahydrofolate + H2O + glycine ⇌ L-serine + (6S)-5,6,7,8-tetrahydrofolate in the intracellular. 5,10-Methylenetetrahydrofolate:glycine hydroxymethyltransferase (EC 2.1.2.1), encoded by SAV2113 or SAV1537.
- H2O + gamma-Glutamyl-beta-cyanoalanine ⇌ H(+) + 3-cyano-L-alaninate + L-glutamate in the intracellular. (5-Glutamyl)-peptide:amino-acid 5-glutamyltransferase (EC 2.3.2.2), encoded by SAV0209.
- H2O + gamma-glutamyl-beta-aminopropiononitrile ⇌ β-aminopropionitrile + L-glutamate in the intracellular. gamma-Glutamyl-beta-aminopropiononitrile amidohydrolase (EC 2.3.2.2), encoded by SAV0209.
- NH4(+) + L-aspartate(1-) ⇌ L-asparagine zwitterion + H2O in the intracellular. L-Asparagine amidohydrolase (EC 3.5.1.1, 3.5.1.38, 3.5.5.4), encoded by SAV1479.
- H(+) + diphosphate(3-) + AMP + L-asparagine zwitterion ⇌ NH4(+) + ATP + L-aspartate(1-) in the intracellular. L-aspartate:ammonia ligase (AMP-forming) (EC 6.3.1.1, 6.3.5.4), encoded by SAV1479.